# Biosynthesis of amino acids - Mannheimia haemolytica USDA-ARS-USMARC-185
KEGG pathway mht01230
Organism: Mannheimia haemolytica USDA-ARS-USMARC-185 (Prokaryotes > Bacteria > other Gammaproteobacteria > Mannheimia)
Genes are placed on KEGG's reference pathway by orthology. The organism may not use every step.
Only part of this genome's gene assignments is listed here.
Class: Pathway map

## Valine/isoleucine biosynthesis, pyruvate => valine / 2-oxobutanoate => isoleucine (module M00019, complete in this genome)
1. Pyruvate => (S)-2-Acetolactate. (S)-2-Acetolactate + CO2 <=> 2 Pyruvate (R00226, EC 2.2.1.6). Catalysed by acetolactate synthase I/II/III large subunit: D648_12890, D648_5600; acetolactate synthase I/III small subunit: D648_12880; acetolactate synthase II small subunit: D648_5590.
2. (S)-2-Acetolactate <=> 3-Hydroxy-3-methyl-2-oxobutanoic acid (R05071, EC 1.1.1.86). Catalysed by ketol-acid reductoisomerase: D648_3850.
3. 3-Hydroxy-3-methyl-2-oxobutanoic acid => (R)-2,3-Dihydroxy-3-methylbutanoate. (R)-2,3-Dihydroxy-3-methylbutanoate + NADP+ <=> 3-Hydroxy-3-methyl-2-oxobutanoic acid + NADPH + H+ (R04440, EC 1.1.1.86). Catalysed by ketol-acid reductoisomerase: D648_3850.
  Alternative to steps 2-3: (S)-2-Acetolactate => (R)-2,3-Dihydroxy-3-methylbutanoate. (R)-2,3-Dihydroxy-3-methylbutanoate + NADP+ <=> (S)-2-Acetolactate + NADPH + H+ (R04439, EC 1.1.1.86). Catalysed by ketol-acid reductoisomerase: D648_3850.
4. (R)-2,3-Dihydroxy-3-methylbutanoate => 3-Methyl-2-oxobutanoic acid. (R)-2,3-Dihydroxy-3-methylbutanoate <=> 3-Methyl-2-oxobutanoic acid + H2O (R04441, EC 4.2.1.9). Catalysed by dihydroxy-acid dehydratase: D648_7520.
5. 3-Methyl-2-oxobutanoic acid <=> L-Valine. L-Valine + 2-Oxoglutarate <=> 3-Methyl-2-oxobutanoic acid + L-Glutamate (R01214, EC 2.6.1.42). Catalysed by branched-chain amino acid aminotransferase: D648_18830.
6. New starting compound: 2-Oxobutanoate => (S)-2-Aceto-2-hydroxybutanoate. Pyruvate + 2-Oxobutanoate <=> (S)-2-Aceto-2-hydroxybutanoate + CO2 (R08648, EC 2.2.1.6). Catalysed by acetolactate synthase I/II/III large subunit: D648_12890, D648_5600; acetolactate synthase I/III small subunit: D648_12880; acetolactate synthase II small subunit: D648_5590.
7. (S)-2-Aceto-2-hydroxybutanoate <=> (R)-3-Hydroxy-3-methyl-2-oxopentanoate (R05069, EC 1.1.1.86). Catalysed by ketol-acid reductoisomerase: D648_3850.
8. (R)-3-Hydroxy-3-methyl-2-oxopentanoate => (R)-2,3-Dihydroxy-3-methylpentanoate. (R)-2,3-Dihydroxy-3-methylpentanoate + NADP+ <=> (R)-3-Hydroxy-3-methyl-2-oxopentanoate + NADPH + H+ (R05068, EC 1.1.1.86). Catalysed by ketol-acid reductoisomerase: D648_3850.
9. (R)-2,3-Dihydroxy-3-methylpentanoate => (S)-3-Methyl-2-oxopentanoic acid. (R)-2,3-Dihydroxy-3-methylpentanoate <=> (S)-3-Methyl-2-oxopentanoic acid + H2O (R05070, EC 4.2.1.9). Catalysed by dihydroxy-acid dehydratase: D648_7520.
10. (S)-3-Methyl-2-oxopentanoic acid <=> L-Isoleucine. L-Isoleucine + 2-Oxoglutarate <=> (S)-3-Methyl-2-oxopentanoic acid + L-Glutamate (R02199, EC 2.6.1.42). Catalysed by branched-chain amino acid aminotransferase: D648_18830.

## Lysine biosynthesis, succinyl-DAP pathway, aspartate => lysine (module M00016, complete in this genome)
1. L-Aspartate => 4-Phospho-L-aspartate. ATP + L-Aspartate <=> ADP + 4-Phospho-L-aspartate (R00480, EC 2.7.2.4). Catalysed by aspartate kinase: D648_13650; bifunctional aspartokinase / homoserine dehydrogenase 1: D648_18380.
2. 4-Phospho-L-aspartate => L-Aspartate 4-semialdehyde. L-Aspartate 4-semialdehyde + Orthophosphate + NADP+ <=> 4-Phospho-L-aspartate + NADPH + H+ (R02291, EC 1.2.1.11). Catalysed by aspartate-semialdehyde dehydrogenase: asd (D648_10350).
3. L-Aspartate 4-semialdehyde => (2S,4S)-4-Hydroxy-2,3,4,5-tetrahydrodipicolinate. L-Aspartate 4-semialdehyde + Pyruvate <=> (2S,4S)-4-Hydroxy-2,3,4,5-tetrahydrodipicolinate + H2O (R10147, EC 4.3.3.7). Catalysed by 4-hydroxy-tetrahydrodipicolinate synthase: D648_7710.
4. (2S,4S)-4-Hydroxy-2,3,4,5-tetrahydrodipicolinate => 2,3,4,5-Tetrahydrodipicolinate. 2,3,4,5-Tetrahydrodipicolinate + NAD+ + H2O <=> (2S,4S)-4-Hydroxy-2,3,4,5-tetrahydrodipicolinate + NADH + H+ (R04198, EC 1.17.1.8). Catalysed by 4-hydroxy-tetrahydrodipicolinate reductase: D648_13070. Alternatively: 2,3,4,5-Tetrahydrodipicolinate + NADP+ + H2O <=> (2S,4S)-4-Hydroxy-2,3,4,5-tetrahydrodipicolinate + NADPH + H+ (R04199, EC 1.17.1.8). Catalysed by 4-hydroxy-tetrahydrodipicolinate reductase: D648_13070.
5. 2,3,4,5-Tetrahydrodipicolinate => N-Succinyl-2-L-amino-6-oxoheptanedioate. Succinyl-CoA + 2,3,4,5-Tetrahydrodipicolinate + H2O <=> CoA + N-Succinyl-2-L-amino-6-oxoheptanedioate (R04365, EC 2.3.1.117). Catalysed by 2,3,4,5-tetrahydropyridine-2,6-dicarboxylate N-succinyltransferase: dapD (D648_2670).
6. N-Succinyl-2-L-amino-6-oxoheptanedioate => N-Succinyl-LL-2,6-diaminoheptanedioate. N-Succinyl-LL-2,6-diaminoheptanedioate + 2-Oxoglutarate <=> N-Succinyl-2-L-amino-6-oxoheptanedioate + L-Glutamate (R04475, EC 2.6.1.17). Catalysed by acetylornithine/N-succinyldiaminopimelate aminotransferase: D648_17920.
7. N-Succinyl-LL-2,6-diaminoheptanedioate => LL-2,6-Diaminoheptanedioate. N-Succinyl-LL-2,6-diaminoheptanedioate + H2O <=> Succinate + LL-2,6-Diaminoheptanedioate (R02734, EC 3.5.1.18). Catalysed by succinyl-diaminopimelate desuccinylase: dapE (D648_22840).
8. LL-2,6-Diaminoheptanedioate <=> meso-2,6-Diaminoheptanedioate (R02735, EC 5.1.1.7). Catalysed by diaminopimelate epimerase: D648_1430.
9. meso-2,6-Diaminoheptanedioate => L-Lysine. meso-2,6-Diaminoheptanedioate <=> L-Lysine + CO2 (R00451, EC 4.1.1.20). Catalysed by diaminopimelate decarboxylase: lysA (D648_24630).

## Methionine biosynthesis, aspartate => homoserine => methionine (module M00017, complete in this genome)
1. L-Aspartate => 4-Phospho-L-aspartate. Reaction R00480 (D648_13650, D648_18380), as in step 1 of module M00016.
2. 4-Phospho-L-aspartate => L-Aspartate 4-semialdehyde. Reaction R02291 (asd), as in step 2 of module M00016.
3. L-Aspartate 4-semialdehyde => L-Homoserine. L-Homoserine + NAD+ <=> L-Aspartate 4-semialdehyde + NADH + H+ (R01773, EC 1.1.1.3). Catalysed by bifunctional aspartokinase / homoserine dehydrogenase 1: D648_18380. Alternatively: L-Homoserine + NADP+ <=> L-Aspartate 4-semialdehyde + NADPH + H+ (R01775, EC 1.1.1.3). Catalysed by bifunctional aspartokinase / homoserine dehydrogenase 1: D648_18380.
4. L-Homoserine => O-Succinyl-L-homoserine. Succinyl-CoA + L-Homoserine <=> CoA + O-Succinyl-L-homoserine (R01777, EC 2.3.1.46). Catalysed by homoserine O-acetyltransferase/O-succinyltransferase: D648_15170.
5. O-Succinyl-L-homoserine => L-Cystathionine. O-Succinyl-L-homoserine + L-Cysteine <=> L-Cystathionine + Succinate (R03260, EC 2.5.1.48). Catalysed by cystathionine gamma-synthase: D648_13060.
6. From the product of step 3: L-Homoserine => O-Phospho-L-homoserine. ATP + L-Homoserine <=> ADP + O-Phospho-L-homoserine (R01771, EC 2.7.1.39). Catalysed by homoserine kinase: D648_18390.
7. O-Phospho-L-homoserine => L-Cystathionine. Reaction R13363.
8. L-Cystathionine => L-Homocysteine. L-Cystathionine + H2O <=> L-Homocysteine + Ammonia + Pyruvate (R01286, EC 4.4.1.13). Catalysed by cysteine-S-conjugate beta-lyase: D648_7990.
9. L-Homocysteine => L-Methionine. 5-Methyltetrahydrofolate + L-Homocysteine <=> Tetrahydrofolate + L-Methionine (R00946, EC 2.1.1.13). Catalysed by 5-methyltetrahydrofolate--homocysteine methyltransferase: D648_6070. Alternatively: 5-Methyltetrahydropteroyltri-L-glutamate + L-Homocysteine <=> Tetrahydropteroyltri-L-glutamate + L-Methionine (R04405, EC 2.1.1.14). Catalysed by 5-methyltetrahydropteroyltriglutamate--homocysteine methyltransferase: D648_19890.

## Histidine biosynthesis, PRPP => histidine (module M00026, complete in this genome)
1. 5-Phospho-alpha-D-ribose 1-diphosphate => 1-(5-Phospho-D-ribosyl)-ATP. 1-(5-Phospho-D-ribosyl)-ATP + Diphosphate <=> ATP + 5-Phospho-alpha-D-ribose 1-diphosphate (R01071, EC 2.4.2.17). Catalysed by ATP phosphoribosyltransferase: D648_3870.
2. 1-(5-Phospho-D-ribosyl)-ATP => Phosphoribosyl-AMP. 1-(5-Phospho-D-ribosyl)-ATP + H2O <=> Phosphoribosyl-AMP + Diphosphate (R04035, EC 3.6.1.31). Catalysed by phosphoribosyl-AMP cyclohydrolase / phosphoribosyl-ATP pyrophosphohydrolase: D648_21520.
3. Phosphoribosyl-AMP => 5-(5-Phospho-D-ribosylaminoformimino)-1-(5-phosphoribosyl)-imidazole-4-carboxamide. Phosphoribosyl-AMP + H2O <=> 5-(5-Phospho-D-ribosylaminoformimino)-1-(5-phosphoribosyl)-imidazole-4-carboxamide (R04037, EC 3.5.4.19). Catalysed by phosphoribosyl-AMP cyclohydrolase / phosphoribosyl-ATP pyrophosphohydrolase: D648_21520.
4. 5-(5-Phospho-D-ribosylaminoformimino)-1-(5-phosphoribosyl)-imidazole-4-carboxamide <=> N-(5'-Phospho-D-1'-ribulosylformimino)-5-amino-1-(5''-phospho-D-ribosyl)-4-imidazolecarboxamide (R04640, EC 5.3.1.16). Catalysed by phosphoribosylformimino-5-aminoimidazole carboxamide ribotide isomerase: hisA (D648_21550).
5. N-(5'-Phospho-D-1'-ribulosylformimino)-5-amino-1-(5''-phospho-D-ribosyl)-4-imidazolecarboxamide => D-erythro-1-(Imidazol-4-yl)glycerol 3-phosphate. N-(5'-Phospho-D-1'-ribulosylformimino)-5-amino-1-(5''-phospho-D-ribosyl)-4-imidazolecarboxamide + L-Glutamine <=> D-erythro-1-(Imidazol-4-yl)glycerol 3-phosphate + 1-(5'-Phosphoribosyl)-5-amino-4-imidazolecarboxamide + L-Glutamate (R04558, EC 4.3.2.10). Catalysed by imidazole glycerol-phosphate synthase subunit HisF: hisF (D648_21540); imidazole glycerol-phosphate synthase subunit HisH: hisH (D648_21570).
6. D-erythro-1-(Imidazol-4-yl)glycerol 3-phosphate => 3-(Imidazol-4-yl)-2-oxopropyl phosphate. D-erythro-1-(Imidazol-4-yl)glycerol 3-phosphate <=> 3-(Imidazol-4-yl)-2-oxopropyl phosphate + H2O (R03457, EC 4.2.1.19). Catalysed by imidazoleglycerol-phosphate dehydratase / histidinol-phosphatase: D648_21600.
7. 3-(Imidazol-4-yl)-2-oxopropyl phosphate => L-Histidinol phosphate. L-Histidinol phosphate + 2-Oxoglutarate <=> 3-(Imidazol-4-yl)-2-oxopropyl phosphate + L-Glutamate (R03243, EC 2.6.1.9). Catalysed by histidinol-phosphate aminotransferase: D648_11690, D648_21610.
8. L-Histidinol phosphate => L-Histidinol. L-Histidinol phosphate + H2O <=> L-Histidinol + Orthophosphate (R03013, EC 3.1.3.15). Catalysed by imidazoleglycerol-phosphate dehydratase / histidinol-phosphatase: D648_21600.
9. L-Histidinol => L-Histidinal. L-Histidinol + NAD+ <=> L-Histidinal + NADH + H+ (R03012, EC 1.1.1.23). Catalysed by histidinol dehydrogenase: hisD (D648_3880).
10. L-Histidinal => L-Histidine. L-Histidinal + H2O + NAD+ <=> L-Histidine + NADH + H+ (R01163, EC 1.1.1.23). Catalysed by histidinol dehydrogenase: hisD.

## Shikimate pathway, phosphoenolpyruvate + erythrose-4P => chorismate (module M00022, complete in this genome)
1. Phosphoenolpyruvate + D-Erythrose 4-phosphate => 2-Dehydro-3-deoxy-D-arabino-heptonate 7-phosphate. Phosphoenolpyruvate + D-Erythrose 4-phosphate + H2O <=> 2-Dehydro-3-deoxy-D-arabino-heptonate 7-phosphate + Orthophosphate (R01826, EC 2.5.1.54). Catalysed by 3-deoxy-7-phosphoheptulonate synthase: D648_12730, D648_18900.
2. 2-Dehydro-3-deoxy-D-arabino-heptonate 7-phosphate => 3-Dehydroquinate. 2-Dehydro-3-deoxy-D-arabino-heptonate 7-phosphate <=> 3-Dehydroquinate + Orthophosphate (R03083, EC 4.2.3.4). Catalysed by 3-dehydroquinate synthase: D648_18590.
3. 3-Dehydroquinate => 3-Dehydroshikimate. 3-Dehydroquinate <=> 3-Dehydroshikimate + H2O (R03084, EC 4.2.1.10). Catalysed by 3-dehydroquinate dehydratase II: aroQ (D648_2650).
4. 3-Dehydroshikimate => Shikimate. Shikimate + NADP+ <=> 3-Dehydroshikimate + NADPH + H+ (R02413, EC 1.1.1.25). Catalysed by shikimate dehydrogenase: D648_20190.
5. Shikimate => Shikimate 3-phosphate. ATP + Shikimate <=> ADP + Shikimate 3-phosphate (R02412, EC 2.7.1.71). Catalysed by shikimate kinase: D648_18600.
6. Shikimate 3-phosphate => 5-O-(1-Carboxyvinyl)-3-phosphoshikimate. Phosphoenolpyruvate + Shikimate 3-phosphate <=> Orthophosphate + 5-O-(1-Carboxyvinyl)-3-phosphoshikimate (R03460, EC 2.5.1.19). Catalysed by 3-phosphoshikimate 1-carboxyvinyltransferase: aroA (D648_11700).
7. 5-O-(1-Carboxyvinyl)-3-phosphoshikimate => Chorismate. 5-O-(1-Carboxyvinyl)-3-phosphoshikimate <=> Chorismate + Orthophosphate (R01714, EC 4.2.3.5). Catalysed by chorismate synthase: D648_10430.

## Tryptophan biosynthesis, chorismate => tryptophan (module M00023, complete in this genome)
1. Chorismate => Anthranilate. Chorismate + Ammonia <=> Anthranilate + Pyruvate + H2O (R00985, EC 4.1.3.27). Catalysed by anthranilate synthase component I: D648_6330; anthranilate synthase component II: D648_6320. Alternatively: Chorismate + L-Glutamine <=> Anthranilate + Pyruvate + L-Glutamate (R00986, EC 4.1.3.27). Catalysed by anthranilate synthase component I: D648_6330; anthranilate synthase component II: D648_6320.
2. Anthranilate => N-(5-Phospho-D-ribosyl)anthranilate. N-(5-Phospho-D-ribosyl)anthranilate + Diphosphate <=> Anthranilate + 5-Phospho-alpha-D-ribose 1-diphosphate (R01073, EC 2.4.2.18). Catalysed by anthranilate phosphoribosyltransferase: trpD (D648_6300).
3. N-(5-Phospho-D-ribosyl)anthranilate <=> 1-(2-Carboxyphenylamino)-1-deoxy-D-ribulose 5-phosphate (R03509, EC 5.3.1.24). Catalysed by indole-3-glycerol phosphate synthase / phosphoribosylanthranilate isomerase: D648_10000.
4. 1-(2-Carboxyphenylamino)-1-deoxy-D-ribulose 5-phosphate => Indoleglycerol phosphate. 1-(2-Carboxyphenylamino)-1-deoxy-D-ribulose 5-phosphate <=> Indoleglycerol phosphate + CO2 + H2O (R03508, EC 4.1.1.48). Catalysed by indole-3-glycerol phosphate synthase / phosphoribosylanthranilate isomerase: D648_10000.
5. Indoleglycerol phosphate => L-Tryptophan. L-Serine + Indoleglycerol phosphate <=> L-Tryptophan + D-Glyceraldehyde 3-phosphate + H2O (R02722, EC 4.2.1.20). Catalysed by tryptophan synthase alpha chain: D648_15100; tryptophan synthase beta chain: trpB (D648_15110).

## Glycolysis, core module involving three-carbon compounds (module M00002, complete in this genome)
1. Glycerone phosphate <=> D-Glyceraldehyde 3-phosphate. D-Glyceraldehyde 3-phosphate <=> Glycerone phosphate (R01015, EC 5.3.1.1). Catalysed by triosephosphate isomerase (TIM): D648_22100.
2. D-Glyceraldehyde 3-phosphate <=> 3-Phospho-D-glyceroyl phosphate. D-Glyceraldehyde 3-phosphate + Orthophosphate + NAD+ <=> 3-Phospho-D-glyceroyl phosphate + NADH + H+ (R01061, EC 1.2.1.12). Catalysed by glyceraldehyde 3-phosphate dehydrogenase (phosphorylating): gap (D648_14610).
3. 3-Phospho-D-glyceroyl phosphate <=> 3-Phospho-D-glycerate. ATP + 3-Phospho-D-glycerate <=> ADP + 3-Phospho-D-glyceroyl phosphate (R01512, EC 2.7.2.3). Catalysed by phosphoglycerate kinase: pgk (D648_18560).
4. 3-Phospho-D-glycerate <=> 2-Phospho-D-glycerate. 2-Phospho-D-glycerate <=> 3-Phospho-D-glycerate (R01518, EC 5.4.2.11). Catalysed by 2,3-bisphosphoglycerate-dependent phosphoglycerate mutase: D648_15510.
5. 2-Phospho-D-glycerate <=> Phosphoenolpyruvate. 2-Phospho-D-glycerate <=> Phosphoenolpyruvate + H2O (R00658, EC 4.2.1.11). Catalysed by enolase 1/2/3: eno (D648_7370).
6. Phosphoenolpyruvate => Pyruvate. ATP + Pyruvate <=> ADP + Phosphoenolpyruvate (R00200, EC 2.7.1.40). Catalysed by pyruvate kinase: pyk (D648_18920).

## Ornithine biosynthesis, glutamate => ornithine (module M00028, complete in this genome)
1. L-Glutamate => N-Acetyl-L-glutamate. Acetyl-CoA + L-Glutamate <=> CoA + N-Acetyl-L-glutamate (R00259, EC 2.3.1.1). Catalysed by amino-acid N-acetyltransferase: D648_12860.
2. N-Acetyl-L-glutamate => N-Acetyl-L-glutamate 5-phosphate. ATP + N-Acetyl-L-glutamate <=> ADP + N-Acetyl-L-glutamate 5-phosphate (R02649, EC 2.7.2.8). Catalysed by acetylglutamate kinase: argB (D648_17930).
3. N-Acetyl-L-glutamate 5-phosphate => N-Acetyl-L-glutamate 5-semialdehyde. N-Acetyl-L-glutamate 5-semialdehyde + Orthophosphate + NADP+ <=> N-Acetyl-L-glutamate 5-phosphate + NADPH + H+ (R03443, EC 1.2.1.38). Catalysed by N-acetyl-gamma-glutamyl-phosphate reductase: argC (D648_17940).
4. N-Acetyl-L-glutamate 5-semialdehyde => N-Acetylornithine. N-Acetylornithine + 2-Oxoglutarate <=> N-Acetyl-L-glutamate 5-semialdehyde + L-Glutamate (R02283, EC 2.6.1.11). Catalysed by acetylornithine/N-succinyldiaminopimelate aminotransferase: D648_17920.
5. N-Acetylornithine => L-Ornithine. N-Acetylornithine + H2O <=> Acetate + L-Ornithine (R00669, EC 3.5.1.16). Catalysed by acetylornithine deacetylase: D648_20830.

## Pentose phosphate pathway, non-oxidative phase, fructose-6P => ribose-5P (module M00007, complete in this genome)
1. D-Fructose 6-phosphate + D-Glyceraldehyde 3-phosphate <=> D-Erythrose 4-phosphate + D-Xylulose 5-phosphate (R01067, EC 2.2.1.1). Catalysed by transketolase: tkt (D648_8040).
2. D-Erythrose 4-phosphate + D-Fructose 6-phosphate <=> Sedoheptulose 7-phosphate + D-Glyceraldehyde 3-phosphate. Sedoheptulose 7-phosphate + D-Glyceraldehyde 3-phosphate <=> D-Erythrose 4-phosphate + D-Fructose 6-phosphate (R08575, EC 2.2.1.2). Catalysed by transaldolase: tal (D648_23340).
3. Sedoheptulose 7-phosphate + D-Glyceraldehyde 3-phosphate <=> D-Ribose 5-phosphate + D-Xylulose 5-phosphate (R01641, EC 2.2.1.1). Catalysed by transketolase: tkt.
4. D-Xylulose 5-phosphate <=> D-Ribulose 5-phosphate. D-Ribulose 5-phosphate <=> D-Xylulose 5-phosphate (R01529, EC 5.1.3.1). Catalysed by ribulose-phosphate 3-epimerase: D648_22200.
5. D-Ribulose 5-phosphate <=> D-Ribose 5-phosphate. D-Ribose 5-phosphate <=> D-Ribulose 5-phosphate (R01056, EC 5.3.1.6). Catalysed by ribose 5-phosphate isomerase A: D648_4530.

## Serine biosynthesis, glycerate-3P => serine (module M00020, complete in this genome)
1. 3-Phospho-D-glycerate <=> 3-Phosphonooxypyruvate. 3-Phospho-D-glycerate + NAD+ <=> 3-Phosphonooxypyruvate + NADH + H+ (R01513, EC 1.1.1.95). Catalysed by D-3-phosphoglycerate dehydrogenase / 2-oxoglutarate reductase: D648_4540.
2. 3-Phosphonooxypyruvate <=> O-Phospho-L-serine. O-Phospho-L-serine + 2-Oxoglutarate <=> 3-Phosphonooxypyruvate + L-Glutamate (R04173, EC 2.6.1.52). Catalysed by phosphoserine aminotransferase: D648_11740.
3. O-Phospho-L-serine => L-Serine. O-Phospho-L-serine + H2O <=> L-Serine + Orthophosphate (R00582, EC 3.1.3.3). Catalysed by phosphoserine phosphatase: serB (D648_20260).

## Citrate cycle, first carbon oxidation, oxaloacetate => 2-oxoglutarate (module M00010, complete in this genome)
1. Oxaloacetate + Acetyl-CoA => Citrate. Citrate + CoA <=> Acetyl-CoA + H2O + Oxaloacetate (R00351, EC 2.3.3.1). Catalysed by citrate synthase: gltA (D648_13170).
2. Citrate => Isocitrate. Citrate <=> cis-Aconitate + H2O (R01325, EC 4.2.1.3). Catalysed by aconitate hydratase 2 / 2-methylisocitrate dehydratase: acnB (D648_13150). Then: Isocitrate <=> cis-Aconitate + H2O (R01900, EC 4.2.1.3). Catalysed by aconitate hydratase 2 / 2-methylisocitrate dehydratase: acnB. Alternatively: Citrate <=> Isocitrate (R01324, EC 4.2.1.3). Catalysed by aconitate hydratase 2 / 2-methylisocitrate dehydratase: acnB.
3. Isocitrate => 2-Oxoglutarate. Isocitrate + NADP+ <=> Oxalosuccinate + NADPH + H+ (R01899, EC 1.1.1.42). Catalysed by isocitrate dehydrogenase: D648_13160. Then: Oxalosuccinate <=> 2-Oxoglutarate + CO2 (R00268, EC 1.1.1.42). Catalysed by isocitrate dehydrogenase: D648_13160. Alternatively: Isocitrate + NADP+ <=> 2-Oxoglutarate + CO2 + NADPH + H+ (R00267, EC 1.1.1.42). Catalysed by isocitrate dehydrogenase: D648_13160.

## Proline biosynthesis, glutamate => proline (module M00015, complete in this genome)
1. L-Glutamate => L-Glutamyl 5-phosphate. ATP + L-Glutamate <=> ADP + L-Glutamyl 5-phosphate (R00239, EC 2.7.2.11). Catalysed by glutamate 5-kinase: D648_9170.
2. L-Glutamyl 5-phosphate => L-Glutamate 5-semialdehyde. L-Glutamate 5-semialdehyde + Orthophosphate + NADP+ <=> L-Glutamyl 5-phosphate + NADPH + H+ (R03313, EC 1.2.1.41). Catalysed by glutamate-5-semialdehyde dehydrogenase: proA (D648_22660).
3. L-Glutamate 5-semialdehyde => (S)-1-Pyrroline-5-carboxylate. L-Glutamate 5-semialdehyde <=> (S)-1-Pyrroline-5-carboxylate + H2O (R03314). Non-enzymatic.
4. (S)-1-Pyrroline-5-carboxylate => L-Proline. L-Proline + NADP+ <=> (S)-1-Pyrroline-5-carboxylate + NADPH + H+ (R01251, EC 1.5.1.2). Catalysed by pyrroline-5-carboxylate reductase: D648_20790.

## Arginine biosynthesis, ornithine => arginine (module M00844, complete in this genome)
1. Carbamoyl phosphate + L-Ornithine => L-Citrulline. Carbamoyl phosphate + L-Ornithine <=> Orthophosphate + L-Citrulline (R01398, EC 2.1.3.3). Catalysed by ornithine carbamoyltransferase: D648_22460.
2. L-Citrulline + L-Aspartate => N-(L-Arginino)succinate. ATP + L-Citrulline + L-Aspartate <=> AMP + Diphosphate + N-(L-Arginino)succinate (R01954, EC 6.3.4.5). Catalysed by argininosuccinate synthase: D648_10720.
3. N-(L-Arginino)succinate => L-Arginine + Fumarate. N-(L-Arginino)succinate <=> Fumarate + L-Arginine (R01086, EC 4.3.2.1). Catalysed by argininosuccinate lyase: D648_20460.

## Cysteine biosynthesis, serine => cysteine (module M00021, complete in this genome)
1. L-Serine => O-Acetyl-L-serine. L-Serine + Acetyl-CoA <=> O-Acetyl-L-serine + CoA (R00586, EC 2.3.1.30). Catalysed by serine O-acetyltransferase: D648_21830.
2. O-Acetyl-L-serine + Hydrogen sulfide => L-Cysteine. O-Acetyl-L-serine + Hydrogen sulfide <=> L-Cysteine + Acetate (R00897, EC 2.5.1.47). Catalysed by cysteine synthase: cysK (D648_17790).

## Phenylalanine biosynthesis, chorismate => phenylpyruvate => phenylalanine (module M00024, partly present)
1. Chorismate <=> Prephenate (R01715, EC 5.4.99.5). Catalysed by chorismate mutase / prephenate dehydratase: D648_5950; chorismate mutase / prephenate dehydrogenase: D648_18890.
2. Prephenate => Phenylpyruvate. Prephenate <=> Phenylpyruvate + H2O + CO2 (R01373, EC 4.2.1.51). Catalysed by chorismate mutase / prephenate dehydratase: D648_5950.
3. Phenylpyruvate => L-Phenylalanine. L-Phenylalanine + 2-Oxoglutarate <=> Phenylpyruvate + L-Glutamate (R00694, EC 2.6.1.1, 2.6.1.9). Catalysed by aspartate aminotransferase: D648_13330; histidinol-phosphate aminotransferase: D648_11690, D648_21610.

## Tyrosine biosynthesis, chorismate => HPP => tyrosine (module M00025, partly present)
1. Chorismate => Prephenate. Reaction R01715 (D648_5950, D648_18890), as in step 1 of module M00024.
2. Prephenate => 3-(4-Hydroxyphenyl)pyruvate. Prephenate + NAD+ <=> 3-(4-Hydroxyphenyl)pyruvate + CO2 + NADH + H+ (R01728, EC 1.3.1.12). Catalysed by chorismate mutase / prephenate dehydrogenase: D648_18890.
3. 3-(4-Hydroxyphenyl)pyruvate => L-Tyrosine. L-Tyrosine + 2-Oxoglutarate <=> 3-(4-Hydroxyphenyl)pyruvate + L-Glutamate (R00734, EC 2.6.1.1, 2.6.1.9). Catalysed by aspartate aminotransferase: D648_13330; histidinol-phosphate aminotransferase: D648_11690, D648_21610.

## Isoleucine biosynthesis, pyruvate => 2-oxobutanoate (module M00535, partly present)
1. Pyruvate => (R)-2-Methylmalate. Reaction R07399.
2. (R)-2-Methylmalate => 2-Methylmaleate. (R)-2-Methylmalate <=> 2-Methylmaleate + H2O (R03896, EC 4.2.1.35). Catalysed by 3-isopropylmalate/(R)-2-methylmalate dehydratase large subunit: leuC (D648_5250); 3-isopropylmalate/(R)-2-methylmalate dehydratase small subunit: leuD (D648_5240).
3. 2-Methylmaleate => D-erythro-3-Methylmalate. 2-Methylmaleate + H2O <=> D-erythro-3-Methylmalate (R03898, EC 4.2.1.35). Catalysed by 3-isopropylmalate/(R)-2-methylmalate dehydratase large subunit: leuC; 3-isopropylmalate/(R)-2-methylmalate dehydratase small subunit: leuD.
4. D-erythro-3-Methylmalate => 2-Oxobutanoate. 2-Oxobutanoate + CO2 + NADH + H+ <=> D-erythro-3-Methylmalate + NAD+ (R00994, EC 1.1.1.85). Catalysed by 3-isopropylmalate dehydrogenase: leuB (D648_14630).

## Cysteine biosynthesis, methionine => cysteine (module M00609, partly present)
1. L-Methionine => S-Adenosyl-L-methionine. Orthophosphate + Diphosphate + S-Adenosyl-L-methionine <=> ATP + L-Methionine + H2O (R00177, EC 2.5.1.6). Catalysed by S-adenosylmethionine synthetase: metK (D648_7040).
2. S-Adenosyl-L-methionine => S-Adenosyl-L-homocysteine. Reaction R10404.
3. S-Adenosyl-L-homocysteine => S-Ribosyl-L-homocysteine. S-Adenosyl-L-homocysteine + H2O <=> S-Ribosyl-L-homocysteine + Adenine (R00194, EC 3.2.2.9). Catalysed by adenosylhomocysteine nucleosidase: D648_23840.
4. S-Ribosyl-L-homocysteine => L-Homocysteine. S-Ribosyl-L-homocysteine <=> (S)-4,5-Dihydroxypentane-2,3-dione + L-Homocysteine (R01291, EC 4.4.1.21). Catalysed by S-ribosylhomocysteine lyase: D648_20370.
5. L-Homocysteine => L-Cystathionine. Reaction R10305.
6. L-Cystathionine => L-Cysteine. Reaction R01001.

## Formaldehyde assimilation, ribulose monophosphate pathway (module M00345, partly present)
1. D-Ribulose 5-phosphate + Formaldehyde <=> D-arabino-Hex-3-ulose 6-phosphate. Reaction R05338.
2. D-arabino-Hex-3-ulose 6-phosphate <=> D-Fructose 6-phosphate. Reaction R05339.
3. D-Fructose 6-phosphate <=> D-Fructose 1,6-bisphosphate. ATP + D-Fructose 6-phosphate <=> ADP + D-Fructose 1,6-bisphosphate (R00756, EC 2.7.1.11). Catalysed by 6-phosphofructokinase 1: pfkA (D648_16630).
4. D-Fructose 1,6-bisphosphate <=> D-Glyceraldehyde 3-phosphate. D-Fructose 1,6-bisphosphate <=> Glycerone phosphate + D-Glyceraldehyde 3-phosphate (R01068, EC 4.1.2.13). Catalysed by fructose-bisphosphate aldolase, class II: D648_18550.

## Further reactions
  N-Acetyl-L-citrulline => L-Citrulline. N-Acetyl-L-citrulline + H2O <=> Acetate + L-Citrulline (R09107, EC 3.5.1.16). Catalysed by acetylornithine deacetylase: D648_20830.
  L-Threonine => 2-Oxobutanoate. L-Threonine <=> 2-Oxobutanoate + Ammonia (R00996, EC 4.3.1.19). Catalysed by threonine dehydratase: ilvA (D648_4510).
  O-Phospho-L-homoserine => L-Threonine. O-Phospho-L-homoserine + H2O <=> L-Threonine + Orthophosphate (R01466, EC 4.2.3.1). Catalysed by threonine synthase: D648_3790.
  L-Arogenate => L-Phenylalanine. L-Arogenate <=> L-Phenylalanine + H2O + CO2 (R00691, EC 4.2.1.51). Catalysed by chorismate mutase / prephenate dehydratase: D648_5950.
  D-Ribose 5-phosphate => 5-Phospho-alpha-D-ribose 1-diphosphate. ATP + D-Ribose 5-phosphate <=> AMP + 5-Phospho-alpha-D-ribose 1-diphosphate (R01049, EC 2.7.6.1). Catalysed by ribose-phosphate pyrophosphokinase: D648_11560.
  L-Aspartate 4-semialdehyde => L-2,4-Diaminobutanoate. L-Glutamate + L-Aspartate 4-semialdehyde <=> 2-Oxoglutarate + L-2,4-Diaminobutanoate (R06977, EC 2.6.1.76). Catalysed by diaminobutyrate-2-oxoglutarate transaminase: D648_3370.
  3-Methyl-2-oxobutanoic acid => alpha-Isopropylmalate. alpha-Isopropylmalate + CoA <=> Acetyl-CoA + 3-Methyl-2-oxobutanoic acid + H2O (R01213, EC 2.3.3.13). Catalysed by 2-isopropylmalate synthase: D648_8420.
  alpha-Isopropylmalate => (2R,3S)-3-Isopropylmalate. (2R,3S)-3-Isopropylmalate <=> alpha-Isopropylmalate (R10170, EC 4.2.1.33). Catalysed by 3-isopropylmalate/(R)-2-methylmalate dehydratase large subunit: leuC; 3-isopropylmalate/(R)-2-methylmalate dehydratase small subunit: leuD.
  (2R,3S)-3-Isopropylmalate => 4-Methyl-2-oxopentanoate. (2R,3S)-3-Isopropylmalate + NAD+ <=> 4-Methyl-2-oxopentanoate + CO2 + NADH + H+ (R10052, EC 1.1.1.85). Catalysed by 3-isopropylmalate dehydrogenase: leuB.
  L-Aspartate <=> Oxaloacetate. L-Aspartate + 2-Oxoglutarate <=> Oxaloacetate + L-Glutamate (R00355, EC 2.6.1.1). Catalysed by aspartate aminotransferase: D648_13330.
  L-Aspartate => L-Asparagine. ATP + L-Aspartate + Ammonia <=> AMP + Diphosphate + L-Asparagine (R00483, EC 6.3.1.1). Catalysed by aspartate--ammonia ligase: D648_520.
  L-Glutamate => L-Glutamine. ATP + L-Glutamate + Ammonia <=> ADP + Orthophosphate + L-Glutamine (R00253, EC 6.3.1.2). Catalysed by glutamine synthetase: glnA (D648_23640).
  Glycine <=> L-Serine. 5,10-Methylenetetrahydrofolate + Glycine + H2O <=> Tetrahydrofolate + L-Serine (R00945, EC 2.1.2.1). Catalysed by glycine hydroxymethyltransferase: glyA (D648_19870).
  L-Serine => Pyruvate. L-Serine <=> Pyruvate + Ammonia (R00220, EC 4.3.1.17, 4.3.1.19). Catalysed by L-serine dehydratase: D648_7740; threonine dehydratase: ilvA.
  2-Oxoglutarate <=> L-Glutamate. L-Alanine + 2-Oxoglutarate <=> Pyruvate + L-Glutamate (R00258, EC 2.6.1.2). Catalysed by alanine-synthesizing transaminase: D648_18200.
  (S)-1-Pyrroline-5-carboxylate => L-Proline. L-Proline + NAD+ <=> (S)-1-Pyrroline-5-carboxylate + NADH + H+ (R01248, EC 1.5.1.2). Catalysed by pyrroline-5-carboxylate reductase: D648_20790.
  O-Phospho-L-serine => L-Cysteine. O-Phospho-L-serine + Hydrogen sulfide <=> L-Cysteine + Orthophosphate (R07274, EC 2.5.1.47). Catalysed by cysteine synthase: cysK.
  L-Histidinol => L-Histidine. L-Histidinol + 2 NAD+ + H2O <=> L-Histidine + 2 NADH + 2 H+ (R01158, EC 1.1.1.23). Catalysed by histidinol dehydrogenase: hisD.
  L-Leucine <=> 4-Methyl-2-oxopentanoate. L-Leucine + 2-Oxoglutarate <=> 4-Methyl-2-oxopentanoate + L-Glutamate (R01090, EC 2.6.1.42). Catalysed by branched-chain amino acid aminotransferase: D648_18830.

## Modules complete in this genome
  Valine/isoleucine biosynthesis, pyruvate => valine / 2-oxobutanoate => isoleucine (M00019)
  Serine biosynthesis, glycerate-3P => serine (M00020)
  Cysteine biosynthesis, serine => cysteine (M00021)
  Shikimate pathway, phosphoenolpyruvate + erythrose-4P => chorismate (M00022)
  Tryptophan biosynthesis, chorismate => tryptophan (M00023)
  Histidine biosynthesis, PRPP => histidine (M00026)
  Ornithine biosynthesis, glutamate => ornithine (M00028)
  Citrate cycle, first carbon oxidation, oxaloacetate => 2-oxoglutarate (M00010)
  Glycolysis, core module involving three-carbon compounds (M00002)
  PRPP biosynthesis, ribose-5P => PRPP (M00005)
  Pentose phosphate pathway, non-oxidative phase, fructose-6P => ribose-5P (M00007)
  Proline biosynthesis, glutamate => proline (M00015)
  Lysine biosynthesis, succinyl-DAP pathway, aspartate => lysine (M00016)
  Methionine biosynthesis, aspartate => homoserine => methionine (M00017)
  Threonine biosynthesis, aspartate => homoserine => threonine (M00018)
  Isoleucine biosynthesis, threonine => 2-oxobutanoate => isoleucine (M00570)
  Leucine biosynthesis, 2-oxoisovalerate => 2-oxoisocaproate (M00432)
  Arginine biosynthesis, ornithine => arginine (M00844)
